# Cardiolipin Biosynthesis CL(a-13:0/a-25:0/i-14:0/i-24:0)[rac] (SMP0371488)

Organism: Homo sapiens
Category: Metabolite Pathway / Metabolic

## Description
Cardiolipin (CL) is an important component of the inner mitochondrial membrane where it constitutes about 20% of the total lipid composition. It is essential for the optimal function of numerous enzymes that are involved in mitochondrial energy metabolism (Wikipedia). Cardiolipin biosynthesis occurs mainly in the mitochondria, but there also exists an alternative synthesis route for CDP-diacylglycerol that takes place in the endoplasmic reticulum. This second route may supplement this pathway. All membrane-localized enzymes are coloured dark green in the image. First, dihydroxyacetone phosphate (or glycerone phosphate) from glycolysis is used by the cytosolic enzyme glycerol-3-phosphate dehydrogenase [NAD(+)] to synthesize sn-glycerol 3-phosphate. Second, the mitochondrial outer membrane enzyme glycerol-3-phosphate acyltransferase esterifies an acyl-group to the sn-1 position of sn-glycerol 3-phosphate to form 1-acyl-sn-glycerol 3-phosphate (lysophosphatidic acid or LPA). Third, the enzyme 1-acyl-sn-glycerol-3-phosphate acyltransferase converts LPA into phosphatidic acid (PA or 1,2-diacyl-sn-glycerol 3-phosphate) by esterifying an acyl-group to the sn-2 position of the glycerol backbone. PA is then transferred to the inner mitochondrial membrane to continue cardiolipin synthesis. Fourth, magnesium-dependent phosphatidate cytidylyltransferase catalyzes the conversion of PA into CDP-diacylglycerol. Fifth, CDP-diacylglycerol--glycerol-3-phosphate 3-phosphatidyltransferase synthesizes phosphatidylglycerophosphate (PGP). Sixth, phosphatidylglycerophosphatase and protein-tyrosine phosphatase dephosphorylates PGP to form phosphatidylglycerol (PG). Last, cardiolipin synthase catalyzes the synthesis of cardiolipin by transferring a phosphatidyl group from a second CDP-diacylglycerol to PG. It requires a divalent metal cation cofactor.

## Reactions among these elements
1. Dihydroxyacetone phosphate + NADH => Glycerol 3-phosphate + NAD; catalyst: Glycerol-3-phosphate dehydrogenase [NAD(+)], cytoplasmic (GPD1)
2. Anteisotridecanoyl-CoA + Glycerol 3-phosphate => Coenzyme A + LysoPA(a-13:0/0:0); catalyst: Glycerol-3-phosphate acyltransferase (GPAM)
3. LysoPA(a-13:0/0:0) + Anteisopentacosanoyl-CoA => PA(a-13:0/a-25:0) + Coenzyme A; catalyst: 1-Acyl-sn-glycerol-3-phosphate acyltransferase epsilon (AGPAT5)
4. Cytidine triphosphate + PA(a-13:0/a-25:0) => Pyrophosphate + CDP-DG(a-13:0/a-25:0); catalyst: Phosphatidate cytidylyltransferase 2 (CDS2)
5. CDP-DG(a-13:0/a-25:0) + Glycerol 3-phosphate => PGP(a-13:0/a-25:0) + Cytidine monophosphate; catalyst: CDP-diacylglycerol--glycerol-3-phosphate 3-phosphatidyltransferase, mitochondrial (PGS1)

## Proteins
Glycerol-3-phosphate dehydrogenase [NAD(+)], cytoplasmic (GPD1, P21695); 1-Acyl-sn-glycerol-3-phosphate acyltransferase epsilon (AGPAT5, Q9NUQ2); Phosphatidate cytidylyltransferase 2 (CDS2, O95674); CDP-diacylglycerol--glycerol-3-phosphate 3-phosphatidyltransferase, mitochondrial (PGS1, Q32NB8); Phosphatidylglycerophosphatase and protein-tyrosine phosphatase 1 (PTPMT1, Q8WUK0); Cardiolipin synthase (CRLS1, Q9UJA2); Glycerol-3-phosphate acyltransferase

## Genes in the diagram
GPAM

## Metabolites
Anteisopentacosanoyl-CoA; Anteisotridecanoyl-CoA; CDP-DG(a-13:0/a-25:0); CDP-DG(i-14:0/i-24:0); Coenzyme A; Cytidine monophosphate; Cytidine triphosphate; Dihydroxyacetone phosphate; Glycerol 3-phosphate; Hydrogen Ion; LysoPA(a-13:0/0:0); NAD; NADH; PA(a-13:0/a-25:0); PG(16:0/16:0); PGP(a-13:0/a-25:0); Phosphate; Pyrophosphate; Water

## References
PMID 16678169, PMID 21173190, PMID 22409430, PMID 16460752, PMID 24549054, PMID 7772607, PMID 14702039, PMID 17974005